Shigella_flexneri_2a_str._2457T_SEED_model (yw595/SEED): Aromatic amino acid degradation
Organism: Shigella flexneri 2a str. 2457T
6 reactions and 6 genes.

reaction | equation | compartment | EC | gene rule | PMID
L-Tryotophan indole-lyase (deaminating) | H2O + L-Tryptophan → NH3 + Pyruvate + indol | cytosol | 4.1.99.1 | peg.3447 | -
3,4-Dihydroxyphenylacetate:oxygen 2,3-oxidoreductase (decyclizing) | O2 + Homoprotocatechuate → H+ + 5-Carboxymethyl-2-hydroxymuconic semialdehyde | cytosol | 1.13.11.15 | peg.4022 | -
5-carboxymethyl-2-hydroxymuconic-semialdehyde:NAD+ oxidoreductase | H2O + NAD + 5-Carboxymethyl-2-hydroxymuconic semialdehyde ⇌ NADH + 2 H+ + 5-Carboxymethyl-2-hydroxymuconate | cytosol | 1.2.1.45 | peg.4023 | -
5-Carboxymethyl-2-hydroxymuconate | 5-Carboxymethyl-2-hydroxymuconate ⇌ 5-Carboxy-2-oxohept-3-enedioate | cytosol | 5.3.3.10 | peg.4021 | -
rxn02883 | 2,4-Dihydroxyhept-2-enedioate → H2O + 2-Oxohept-3-enedioate | cytosol | 4.2.1.- | peg.4020 | -
rxn01203 | 2,4-Dihydroxyhept-2-enedioate → Pyruvate + 4-Oxobutanoate | cytosol | 4.1.2.- | peg.4019 | -

Genes: peg.3447, peg.4023, peg.4022, peg.4021, peg.4020, peg.4019